A KEGG organism pathway
Organism: Aspergillus chevalieri (Eukaryotes > Fungi > Ascomycetes > Eurotiomycetes)
Projected from a reference pathway through KEGG orthologs, so not all of it need apply to this organism.
Only part of this genome's gene assignments is listed here.

[Reaction sequence 1]
(1) Pyruvate => (S)-2-Acetolactate. (S)-2-Acetolactate + CO2 <=> 2 Pyruvate (R00226, EC 2.2.1.6). Catalysed by acetolactate synthase I/II/III large subunit: ILV2_2 (ACHE_21003S); acetolactate synthase I/III small subunit: ILV6 (ACHE_20622A).
(2) (S)-2-Acetolactate <=> 3-Hydroxy-3-methyl-2-oxobutanoic acid (R05071, EC 1.1.1.86). Catalysed by ketol-acid reductoisomerase: ILV5 (ACHE_20044S).
(3) 3-Hydroxy-3-methyl-2-oxobutanoic acid => (R)-2,3-Dihydroxy-3-methylbutanoate. (R)-2,3-Dihydroxy-3-methylbutanoate + NADP+ <=> 3-Hydroxy-3-methyl-2-oxobutanoic acid + NADPH + H+ (R04440, EC 1.1.1.86). Catalysed by ketol-acid reductoisomerase: ILV5.
  Alternative to steps 2-3: (S)-2-Acetolactate => (R)-2,3-Dihydroxy-3-methylbutanoate. (R)-2,3-Dihydroxy-3-methylbutanoate + NADP+ <=> (S)-2-Acetolactate + NADPH + H+ (R04439, EC 1.1.1.86). Catalysed by ketol-acid reductoisomerase: ILV5.
(4) (R)-2,3-Dihydroxy-3-methylbutanoate => 3-Methyl-2-oxobutanoic acid. (R)-2,3-Dihydroxy-3-methylbutanoate <=> 3-Methyl-2-oxobutanoic acid + H2O (R04441, EC 4.2.1.9). Catalysed by dihydroxy-acid dehydratase: ACHE_11508S, ILV3 (ACHE_50502A), ACHE_51098S.
(5) 3-Methyl-2-oxobutanoic acid <=> L-Valine. L-Valine + 2-Oxoglutarate <=> 3-Methyl-2-oxobutanoic acid + L-Glutamate (R01214, EC 2.6.1.42). Catalysed by branched-chain amino acid aminotransferase: BAT2 (ACHE_20384A), ACHE_40126S, ACHE_50061A.
(6) New starting compound: 2-Oxobutanoate => (S)-2-Aceto-2-hydroxybutanoate. Pyruvate + 2-Oxobutanoate <=> (S)-2-Aceto-2-hydroxybutanoate + CO2 (R08648, EC 2.2.1.6). Catalysed by acetolactate synthase I/II/III large subunit: ILV2_2; acetolactate synthase I/III small subunit: ILV6.
(7) (S)-2-Aceto-2-hydroxybutanoate <=> (R)-3-Hydroxy-3-methyl-2-oxopentanoate (R05069, EC 1.1.1.86). Catalysed by ketol-acid reductoisomerase: ILV5.
(8) (R)-3-Hydroxy-3-methyl-2-oxopentanoate => (R)-2,3-Dihydroxy-3-methylpentanoate. (R)-2,3-Dihydroxy-3-methylpentanoate + NADP+ <=> (R)-3-Hydroxy-3-methyl-2-oxopentanoate + NADPH + H+ (R05068, EC 1.1.1.86). Catalysed by ketol-acid reductoisomerase: ILV5.
(9) (R)-2,3-Dihydroxy-3-methylpentanoate => (S)-3-Methyl-2-oxopentanoic acid. (R)-2,3-Dihydroxy-3-methylpentanoate <=> (S)-3-Methyl-2-oxopentanoic acid + H2O (R05070, EC 4.2.1.9). Catalysed by dihydroxy-acid dehydratase: ACHE_11508S, ILV3, ACHE_51098S.
(10) (S)-3-Methyl-2-oxopentanoic acid <=> L-Isoleucine. L-Isoleucine + 2-Oxoglutarate <=> (S)-3-Methyl-2-oxopentanoic acid + L-Glutamate (R02199, EC 2.6.1.42). Catalysed by branched-chain amino acid aminotransferase: BAT2, ACHE_40126S, ACHE_50061A.

[Reaction sequence 2]
(1) Oxaloacetate + Acetyl-CoA => Citrate. Citrate + CoA <=> Acetyl-CoA + H2O + Oxaloacetate (R00351, EC 2.3.3.1). Catalysed by citrate synthase: ACHE_31383S, ACHE_50076S, CIT1 (ACHE_60765S).
(2) Citrate => Isocitrate. Citrate <=> cis-Aconitate + H2O (R01325, EC 4.2.1.3). Catalysed by aconitate hydratase: ACO1_1 (ACHE_10525S), ACHE_70866S. Then: Isocitrate <=> cis-Aconitate + H2O (R01900, EC 4.2.1.3). Catalysed by aconitate hydratase: ACO1_1, ACHE_70866S. Alternatively: Citrate <=> Isocitrate (R01324, EC 4.2.1.3). Catalysed by aconitate hydratase: ACO1_1, ACHE_70866S.
(3) Isocitrate => 2-Oxoglutarate. Isocitrate + NADP+ <=> Oxalosuccinate + NADPH + H+ (R01899, EC 1.1.1.42). Catalysed by isocitrate dehydrogenase: IDP1 (ACHE_70058A). Then: Oxalosuccinate <=> 2-Oxoglutarate + CO2 (R00268, EC 1.1.1.42). Catalysed by isocitrate dehydrogenase: IDP1. Alternatively: Isocitrate + NADP+ <=> 2-Oxoglutarate + CO2 + NADPH + H+ (R00267, EC 1.1.1.42). Catalysed by isocitrate dehydrogenase: IDP1. Alternatively: Isocitrate + NAD+ <=> 2-Oxoglutarate + CO2 + NADH + H+ (R00709, EC 1.1.1.41). Catalysed by isocitrate dehydrogenase (NAD+): IDH1 (ACHE_20435S), IDH2 (ACHE_30389S).

[Reaction sequence 3]
(1) L-Glutamate => N-Acetyl-L-glutamate. Acetyl-CoA + L-Glutamate <=> CoA + N-Acetyl-L-glutamate (R00259, EC 2.3.1.1). Catalysed by amino-acid N-acetyltransferase: ARG2 (ACHE_40666A); glutamate N-acetyltransferase / amino-acid N-acetyltransferase: ACHE_21372S.
(2) N-Acetyl-L-glutamate => N-Acetyl-L-glutamate 5-phosphate. ATP + N-Acetyl-L-glutamate <=> ADP + N-Acetyl-L-glutamate 5-phosphate (R02649, EC 2.7.2.8). Catalysed by N-acetyl-gamma-glutamyl-phosphate reductase / acetylglutamate kinase: ARG6 (ACHE_50884S).
(3) N-Acetyl-L-glutamate 5-phosphate => N-Acetyl-L-glutamate 5-semialdehyde. N-Acetyl-L-glutamate 5-semialdehyde + Orthophosphate + NADP+ <=> N-Acetyl-L-glutamate 5-phosphate + NADPH + H+ (R03443, EC 1.2.1.38). Catalysed by N-acetyl-gamma-glutamyl-phosphate reductase / acetylglutamate kinase: ARG6.
(4) N-Acetyl-L-glutamate 5-semialdehyde => N-Acetylornithine. N-Acetylornithine + 2-Oxoglutarate <=> N-Acetyl-L-glutamate 5-semialdehyde + L-Glutamate (R02283, EC 2.6.1.11). Catalysed by acetylornithine aminotransferase: ARG8 (ACHE_40851A).
(5) N-Acetylornithine => L-Ornithine. N-Acetylornithine + H2O <=> Acetate + L-Ornithine (R00669, EC 3.5.1.16). Catalysed by acetylornithine deacetylase: ACHE_11172S. Alternatively: N-Acetylornithine + L-Glutamate <=> L-Ornithine + N-Acetyl-L-glutamate (R02282, EC 2.3.1.35). Catalysed by glutamate N-acetyltransferase / amino-acid N-acetyltransferase: ACHE_21372S.

[Reaction sequence 4]
(1) 2-Oxoglutarate + Acetyl-CoA => (R)-2-Hydroxybutane-1,2,4-tricarboxylate. Acetyl-CoA + H2O + 2-Oxoglutarate <=> (R)-2-Hydroxybutane-1,2,4-tricarboxylate + CoA (R00271, EC 2.3.3.14). Catalysed by homocitrate synthase: LYS1_1 (ACHE_10778S).
(2) (R)-2-Hydroxybutane-1,2,4-tricarboxylate => (Z)-But-1-ene-1,2,4-tricarboxylate. (R)-2-Hydroxybutane-1,2,4-tricarboxylate <=> (Z)-But-1-ene-1,2,4-tricarboxylate + H2O (R03444, EC 4.2.1.-). Catalysed by homoaconitase: ACO2 (ACHE_11140A).
(3) (Z)-But-1-ene-1,2,4-tricarboxylate => Homoisocitrate. Homoisocitrate <=> (Z)-But-1-ene-1,2,4-tricarboxylate + H2O (R04371, EC 4.2.1.36). Catalysed by homoaconitate hydratase: LYS4 (ACHE_50239A).
(4) Homoisocitrate => 2-Oxoadipate. Homoisocitrate + NAD+ <=> 2-Oxoadipate + CO2 + NADH + H+ (R01934, EC 1.1.1.87). Catalysed by homoisocitrate dehydrogenase: LYS12 (ACHE_11370S).

[Reaction sequence 5]
(1) 3-Methyl-2-oxobutanoic acid + Acetyl-CoA => alpha-Isopropylmalate. alpha-Isopropylmalate + CoA <=> Acetyl-CoA + 3-Methyl-2-oxobutanoic acid + H2O (R01213, EC 2.3.3.13). Catalysed by 2-isopropylmalate synthase: ACHE_30584A.
(2) alpha-Isopropylmalate => (2R,3S)-3-Isopropylmalate. alpha-Isopropylmalate <=> 2-Isopropylmaleate + H2O (R03968, EC 4.2.1.33). Catalysed by 3-isopropylmalate dehydratase: LEU1 (ACHE_40645S). Then: (2R,3S)-3-Isopropylmalate <=> 2-Isopropylmaleate + H2O (R04001, EC 4.2.1.33). Catalysed by 3-isopropylmalate dehydratase: LEU1.
(3) (2R,3S)-3-Isopropylmalate => 4-Methyl-2-oxopentanoate. (2R,3S)-3-Isopropylmalate + NAD+ <=> (2S)-2-Isopropyl-3-oxosuccinate + NADH + H+ (R04426, EC 1.1.1.85). Catalysed by 3-isopropylmalate dehydrogenase: LEU2B (ACHE_10111A), LEU2 (ACHE_30729A). Then: 4-Methyl-2-oxopentanoate + CO2 <=> (2S)-2-Isopropyl-3-oxosuccinate (R01652). Non-enzymatic.

[Further reactions]
  D-erythro-3-Methylmalate => 2-Oxobutanoate. 2-Oxobutanoate + CO2 + NADH + H+ <=> D-erythro-3-Methylmalate + NAD+ (R00994, EC 1.1.1.85). Catalysed by 3-isopropylmalate dehydrogenase: LEU2B, LEU2.
  L-Aspartate => 4-Phospho-L-aspartate. ATP + L-Aspartate <=> ADP + 4-Phospho-L-aspartate (R00480, EC 2.7.2.4). Catalysed by aspartate kinase: HOM3 (ACHE_11224A).
  4-Phospho-L-aspartate => L-Aspartate 4-semialdehyde. L-Aspartate 4-semialdehyde + Orthophosphate + NADP+ <=> 4-Phospho-L-aspartate + NADPH + H+ (R02291, EC 1.2.1.11). Catalysed by aspartate-semialdehyde dehydrogenase: ACHE_70396A.
  2-Oxoglutarate <=> L-Glutamate. L-Alanine + 2-Oxoglutarate <=> Pyruvate + L-Glutamate (R00258, EC 2.6.1.2). Catalysed by alanine transaminase: ACHE_80547A.
  Links 2-Oxoglutarate + L-Phenylalanine and L-Glutamate + Phenylpyruvate. L-Phenylalanine + 2-Oxoglutarate <=> Phenylpyruvate + L-Glutamate (R00694, EC 2.6.1.1, 2.6.1.5, 2.6.1.57). Catalysed by aromatic amino acid aminotransferase I / 2-aminoadipate transaminase: ARO8_2 (ACHE_50803A); aspartate aminotransferase, cytoplasmic: ACHE_11590S, ACHE_20119S, AAT2 (ACHE_40692S), ACHE_50840S, ACHE_80452A; aspartate aminotransferase, mitochondrial: GOT2 (ACHE_10773A).
  Links 2-Oxoglutarate + L-Tyrosine and L-Glutamate + 3-(4-Hydroxyphenyl)pyruvate. L-Tyrosine + 2-Oxoglutarate <=> 3-(4-Hydroxyphenyl)pyruvate + L-Glutamate (R00734, EC 2.6.1.1, 2.6.1.5, 2.6.1.57). Catalysed by aromatic amino acid aminotransferase I / 2-aminoadipate transaminase: ARO8_2; aspartate aminotransferase, cytoplasmic: ACHE_11590S, ACHE_20119S, AAT2, ACHE_50840S, ACHE_80452A; aspartate aminotransferase, mitochondrial: GOT2.
  2-Oxoglutarate => Succinyl-CoA. 2-Oxoglutarate + CoA + NAD+ <=> Succinyl-CoA + CO2 + NADH + H+ (R08549, EC 1.2.1.105). Catalysed by 2-oxoglutarate dehydrogenase E1 component: KGD1 (ACHE_10195S); dihydrolipoyl dehydrogenase: LPD1 (ACHE_40445S); 2-oxoglutarate dehydrogenase E2 component (dihydrolipoamide succinyltransferase): KGD2 (ACHE_70555A).
  Homoisocitrate => Oxaloglutarate. Homoisocitrate + NAD+ <=> Oxaloglutarate + NADH + H+ (R04862, EC 1.1.1.87). Catalysed by homoisocitrate dehydrogenase: LYS12.
  Oxaloglutarate => 2-Oxoadipate. Oxaloglutarate <=> 2-Oxoadipate + CO2 (R01936, EC 1.1.1.87). Catalysed by homoisocitrate dehydrogenase: LYS12.
  2-Oxoadipate => Glutaryl-CoA. 2-Oxoadipate + CoA + NAD+ <=> Glutaryl-CoA + CO2 + NADH + H+ (R01933, EC 1.2.1.-). Catalysed by dihydrolipoyl dehydrogenase: LPD1; 2-oxoglutarate dehydrogenase E2 component (dihydrolipoamide succinyltransferase): KGD2.
  2-Oxoadipate <=> L-2-Aminoadipate. L-2-Aminoadipate + 2-Oxoglutarate <=> 2-Oxoadipate + L-Glutamate (R01939, EC 2.6.1.39). Catalysed by aromatic amino acid aminotransferase I / 2-aminoadipate transaminase: ARO8_2.
  Pyruvate => Acetyl-CoA. Pyruvate + CoA + NAD+ <=> Acetyl-CoA + CO2 + NADH + H+ (R00209, EC 1.2.1.104). Catalysed by pyruvate dehydrogenase E1 component subunit alpha: PDA1 (ACHE_11327S), ACHE_80413A; pyruvate dehydrogenase E1 component subunit beta: PDB1 (ACHE_40277A); dihydrolipoyl dehydrogenase: LPD1; pyruvate dehydrogenase E2 component (dihydrolipoyllysine-residue acetyltransferase): LAT1 (ACHE_60973S).
  3-Methyl-2-oxobutanoic acid => 2-Methylpropanoyl-CoA. 3-Methyl-2-oxobutanoic acid + CoA + NAD+ <=> 2-Methylpropanoyl-CoA + CO2 + NADH + H+ (R01210, EC 1.2.1.25). Catalysed by 2-oxoisovalerate dehydrogenase E1 component subunit alpha: ACHE_80674A; 2-oxoisovalerate dehydrogenase E1 component subunit beta: ACHE_70031S; dihydrolipoyl dehydrogenase: LPD1; 2-oxoisovalerate dehydrogenase E2 component (dihydrolipoyl transacylase): ACHE_10251S.
  2-Oxobutanoate <=> (S)-2-Aminobutanoate. (S)-2-Aminobutanoate + 2-Oxoglutarate <=> 2-Oxobutanoate + L-Glutamate (R10991, EC 2.6.1.42). Catalysed by branched-chain amino acid aminotransferase: BAT2, ACHE_40126S, ACHE_50061A.
  (S)-3-Methyl-2-oxopentanoic acid => (S)-2-Methylbutanoyl-CoA. (S)-3-Methyl-2-oxopentanoic acid + CoA + NAD+ <=> (S)-2-Methylbutanoyl-CoA + CO2 + NADH + H+ (R03171, EC 1.2.1.25). Catalysed by 2-oxoisovalerate dehydrogenase E1 component subunit alpha: ACHE_80674A; 2-oxoisovalerate dehydrogenase E1 component subunit beta: ACHE_70031S; dihydrolipoyl dehydrogenase: LPD1; 2-oxoisovalerate dehydrogenase E2 component (dihydrolipoyl transacylase): ACHE_10251S.
  Oxaloacetate <=> L-Aspartate. L-Aspartate + 2-Oxoglutarate <=> Oxaloacetate + L-Glutamate (R00355, EC 2.6.1.1). Catalysed by aspartate aminotransferase, cytoplasmic: ACHE_11590S, ACHE_20119S, AAT2, ACHE_50840S, ACHE_80452A; aspartate aminotransferase, mitochondrial: GOT2.
  alpha-Isopropylmalate => (2R,3S)-3-Isopropylmalate. (2R,3S)-3-Isopropylmalate <=> alpha-Isopropylmalate (R10170, EC 4.2.1.33). Catalysed by 3-isopropylmalate dehydratase: LEU1.
  (2R,3S)-3-Isopropylmalate => 4-Methyl-2-oxopentanoate. (2R,3S)-3-Isopropylmalate + NAD+ <=> 4-Methyl-2-oxopentanoate + CO2 + NADH + H+ (R10052, EC 1.1.1.85). Catalysed by 3-isopropylmalate dehydrogenase: LEU2B, LEU2.
  4-Methyl-2-oxopentanoate <=> L-Leucine. L-Leucine + 2-Oxoglutarate <=> 4-Methyl-2-oxopentanoate + L-Glutamate (R01090, EC 2.6.1.42). Catalysed by branched-chain amino acid aminotransferase: BAT2, ACHE_40126S, ACHE_50061A.
  4-Methyl-2-oxopentanoate => 3-Methylbutanoyl-CoA. 4-Methyl-2-oxopentanoate + CoA + NAD+ <=> 3-Methylbutanoyl-CoA + CO2 + NADH + H+ (R01651, EC 1.2.1.25). Catalysed by 2-oxoisovalerate dehydrogenase E1 component subunit alpha: ACHE_80674A; 2-oxoisovalerate dehydrogenase E1 component subunit beta: ACHE_70031S; dihydrolipoyl dehydrogenase: LPD1; 2-oxoisovalerate dehydrogenase E2 component (dihydrolipoyl transacylase): ACHE_10251S.
  L-Alanine <=> Pyruvate. L-Alanine + Glyoxylate <=> Pyruvate + Glycine (R00369, EC 2.6.1.44). Catalysed by alanine-glyoxylate transaminase / serine-glyoxylate transaminase / serine-pyruvate transaminase: ACHE_30936S.
  Links 2-Oxo-5-methylthiopentanoic acid and Homomethionine. 2-Oxo-5-methylthiopentanoic acid + L-Amino acid <=> Homomethionine + 2-Oxo acid (R08622, EC 2.6.1.-). Catalysed by branched-chain amino acid aminotransferase: BAT2, ACHE_40126S, ACHE_50061A.
  Links 2-Oxo-6-methylthiohexanoic acid and Dihomomethionine. 2-Oxo-6-methylthiohexanoic acid + L-Amino acid <=> Dihomomethionine + 2-Oxo acid (R08626, EC 2.6.1.-). Catalysed by branched-chain amino acid aminotransferase: BAT2, ACHE_40126S, ACHE_50061A.

Name of this pathway: 2-Oxocarboxylic acid metabolism - Aspergillus chevalieri
KEGG pathway ache01210
Class: Pathway map

[Modules complete in this genome]
  Valine/isoleucine biosynthesis, pyruvate => valine / 2-oxobutanoate => isoleucine (M00019)
  Ornithine biosynthesis, glutamate => ornithine (M00028)
  Citrate cycle, first carbon oxidation, oxaloacetate => 2-oxoglutarate (M00010)
  Citrate cycle, second carbon oxidation, 2-oxoglutarate => oxaloacetate (M00011)
  Lysine biosynthesis, 2-oxoglutarate => 2-oxoadipate (M00433)
  Leucine biosynthesis, 2-oxoisovalerate => 2-oxoisocaproate (M00432)
  Pyruvate oxidation, pyruvate => acetyl-CoA (M00307)
